JX_bin_12_pep (JianfengLiu1/Biohydrogen_GEMs_iMeta): Tyrosine, Tryptophan, and Phenylalanine Metabolism
Organism: an organism or community that the file does not name
20 reactions and 21 genes.
The model file names no subsystems; reactions are grouped by the subsystem or pathway that their identifiers have in BiGG, VMH, KEGG or MetaCyc, so a group may be only a fragment of its pathway.

1. Anthranilate phosphoribosyltransferase (ANPRT), EC 2.4.2.18
   Anthranilate + 5-Phospho-alpha-D-ribose 1-diphosphate → Diphosphate + N-(5-Phospho-D-ribosyl)anthranilate  (cytosol)
   Genes: JX_bin_12_GM000420
   Rhea 11768, 11769; KEGG R01073; MetaNetX MNXR95842

2. Phosphoribosylanthranilate isomerase (irreversible) (PRAIi), EC 5.3.1.24
   N-(5-Phospho-D-ribosyl)anthranilate → 1-(2-Carboxyphenylamino)-1-deoxy-D-ribulose 5-phosphate  (cytosol)
   Rhea 21540, 21541; KEGG R03509; MetaNetX MNXR103156

3. Indole-3-glycerol-phosphate synthase (IGPS), EC 4.1.1.48
   1-(2-Carboxyphenylamino)-1-deoxy-D-ribulose 5-phosphate + H+ → C'-(3-Indolyl)-glycerol 3-phosphate + CO2 + H2O  (cytosol)
   Genes: JX_bin_12_GM000419
   Rhea 23476, 23477; KEGG R03508; MetaNetX MNXR100814

4. Tryptophan synthase (indoleglycerol phosphate) (TRPS1), EC 4.2.1.20
   C'-(3-Indolyl)-glycerol 3-phosphate + L-Serine → Glyceraldehyde 3-phosphate + H2O + L-Tryptophan  (cytosol)
   Genes: JX_bin_12_GM000423 or JX_bin_12_GM000450 or (JX_bin_12_GM000422 and JX_bin_12_GM000423) or (JX_bin_12_GM000422 and JX_bin_12_GM000450)
   Rhea 10532, 10533; KEGG R02722; MetaNetX MNXR104343

5. Tryptophanase (L-tryptophan) (TRPAS2), EC 4.1.99.1
   H2O + L-Tryptophan ⇌ Indole + Ammonium + Pyruvate  (cytosol)
   Genes: JX_bin_12_GM001486
   Rhea 19553, 19554; KEGG R00673; MetaNetX MNXR104941

6. Tryptophan synthase (indole) (TRPS2), EC 4.2.1.122, 4.2.1.20
   Indole + L-Serine → H2O + L-Tryptophan  (cytosol)
   Genes: JX_bin_12_GM000423 or JX_bin_12_GM000450
   Rhea 26434, 26435; KEGG R00674; MetaNetX MNXR104946

7. Tryptophan synthase (indoleglycerol phosphate) (TRPS3), EC 4.1.2.8, 4.2.1.20
   C'-(3-Indolyl)-glycerol 3-phosphate → Glyceraldehyde 3-phosphate + Indole  (cytosol)
   Genes: JX_bin_12_GM000422 or JX_bin_12_GM000423
   Rhea 14081, 14082; KEGG R02340; MetaNetX MNXR99889

8. 3-deoxy-D-arabino-heptulosonate 7-phosphate synthetase (DDPA), EC 2.5.1.54
   D-Erythrose 4-phosphate + H2O + Phosphoenolpyruvate → 2-Dehydro-3-deoxy-D-arabino-heptonate 7-phosphate + Phosphate  (cytosol)
   Genes: JX_bin_12_GM001481 or JX_bin_12_GM001487
   Rhea 14717, 14718; KEGG R01826; MetaNetX MNXR97218

9. 3-dehydroquinate synthase (DHQS), EC 4.2.3.4
   2-Dehydro-3-deoxy-D-arabino-heptonate 7-phosphate → 3-Dehydroquinate + Phosphate  (cytosol)
   Genes: JX_bin_12_GM000673
   Rhea 21968, 21969; KEGG R03083; MetaNetX MNXR97447

10. 3-dehydroquinate dehydratase, irreversible (DHQTi), EC 4.2.1.10
   3-Dehydroquinate → 3-Dehydroshikimate + H2O  (cytosol)
   Genes: JX_bin_12_GM000669 or JX_bin_12_GM000947
   Rhea 21096, 21097; KEGG R03084; MetaNetX MNXR97449

11. Shikimate dehydrogenase (SHK3Dr), EC 1.1.1.25, 1.1.1.282
   3-Dehydroshikimate + H+ + NADPH ⇌ NADP+ + Shikimate  (cytosol)
   Genes: JX_bin_12_GM000671
   Rhea 17737, 17738; KEGG R02413; MetaNetX MNXR104378

12. Shikimate kinase (SHKK), EC 2.7.1.71
   ATP + Shikimate → ADP + H+ + Shikimate 5-phosphate  (cytosol)
   Genes: JX_bin_12_GM000670
   Rhea 13121, 13122; KEGG R02412; MetaNetX MNXR104379

13. 3-phosphoshikimate 1-carboxyvinyltransferase (PSCVT), EC 2.5.1.19
   Phosphoenolpyruvate + Shikimate 5-phosphate ⇌ 5-O-(1-Carboxyvinyl)-3-phosphoshikimate + Phosphate  (cytosol)
   Genes: JX_bin_12_GM000676 or JX_bin_12_GM001516
   Rhea 21256, 21257; KEGG R03460; MetaNetX MNXR103226

14. Chorismate synthase (CHORS), EC 4.2.3.5
   5-O-(1-Carboxyvinyl)-3-phosphoshikimate → Chorismate + Phosphate  (cytosol)
   Genes: JX_bin_12_GM000674
   Rhea 21020, 21021; KEGG R01714; MetaNetX MNXR96709

15. Chorismate mutase (CHORM), EC 5.4.99.5
   Chorismate → Prephenate  (cytosol)
   Genes: JX_bin_12_GM000842 or JX_bin_12_GM001480
   Rhea 13897, 13898; KEGG R01715; MetaNetX MNXR96708

16. Prephenate dehydrogenase (PPND), EC 1.3.1.12
   NAD+ + Prephenate → 3-(4-Hydroxyphenyl)pyruvate + CO2 + NADH  (cytosol)
   Genes: JX_bin_12_GM000677 or JX_bin_12_GM001516
   Rhea 13869, 13870; KEGG R01728; MetaNetX MNXR103121

17. Tyrosine transaminase (TYRTA), EC 2.6.1.1, 2.6.1.5, 2.6.1.57, 2.6.1.9
   2-Oxoglutarate + L-Tyrosine ⇌ 3-(4-Hydroxyphenyl)pyruvate + L-Glutamate  (cytosol)
   Genes: JX_bin_12_GM000221 or JX_bin_12_GM001332
   Rhea 15093, 15094; KEGG R00734; MetaNetX MNXR105000

18. Tyrosine transaminase  irreversible (TYRTAi), EC 2.6.1.1, 2.6.1.5, 2.6.1.57, 2.6.1.9
   3-(4-Hydroxyphenyl)pyruvate + L-Glutamate → 2-Oxoglutarate + L-Tyrosine  (cytosol)
   Rhea 15093, 15094; KEGG R00734; MetaNetX MNXR105000

19. Phenylalanine transaminase (PHETA1), EC 2.6.1.1, 2.6.1.5, 2.6.1.57, 2.6.1.9
   2-Oxoglutarate + L-Phenylalanine ⇌ L-Glutamate + Phenylpyruvate  (cytosol)
   Genes: JX_bin_12_GM000221 or JX_bin_12_GM001332
   Rhea 25152, 25153; KEGG R00694; MetaNetX MNXR126234

20. Prephenate dehydratase (PPNDH), EC 4.2.1.51, 4.2.1.91
   H+ + Prephenate → CO2 + H2O + Phenylpyruvate  (cytosol)
   Genes: JX_bin_12_GM001480
   Rhea 21648, 21649; KEGG R01373; MetaNetX MNXR126086

Genes: JX_bin_12_GM000420, JX_bin_12_GM000842, JX_bin_12_GM001480, JX_bin_12_GM000674, JX_bin_12_GM001481, JX_bin_12_GM001487, JX_bin_12_GM000673, JX_bin_12_GM000669, JX_bin_12_GM000947, JX_bin_12_GM000419, JX_bin_12_GM000221, JX_bin_12_GM001332, JX_bin_12_GM000677, JX_bin_12_GM001516, JX_bin_12_GM000676, JX_bin_12_GM000671, JX_bin_12_GM000670, JX_bin_12_GM001486, JX_bin_12_GM000423, JX_bin_12_GM000450, JX_bin_12_GM000422